Nucleotide Sugar Metabolism in Mus musculus
Subsystem of iSS1393 (opencobra/cobratoolbox), a genome-scale metabolic model of Mus musculus. It holds 5 reactions and 2 genes.

reaction | equation | compartment | EC | gene rule | PMID
G1PTT: glucose-1-phosphate thymidylyltransferase | H+ + D-Glucose 1-phosphate + dTTP → Diphosphate + dTDPglucose | cytosol | 2.7.7.24 | - | -
TDPGDH: dTDPglucose 4,6-dehydratase | dTDPglucose → H2O + dTDP-4-dehydro-6-deoxy-D-glucose | cytosol | 4.2.1.46 | Tgds | -
TDPDRE: dTDP-4-dehydrorhamnose 3,5-epimerase | dTDP-4-dehydro-6-deoxy-D-glucose → dTDP-4-dehydro-6-deoxy-L-mannose | cytosol | 5.1.3.13 | - | -
TDPDRR: dTDP-4-dehydrorhamnose reductase | H+ + NADPH + dTDP-4-dehydro-6-deoxy-L-mannose → NADP+ + dTDP-L-rhamnose | cytosol | 1.1.1.133 | - | -
UDPGLDCg: UDP-D-glucuronate decarboxylase, Golgi apparatus | H+ + UDP-D-glucuronate → CO2 + UDP-alpha-D-xylose(2-) | Golgi apparatus | 4.1.1.35 | Uxs1 | -